Pathway: Ribosome - Pseudomonas sp. KU43P
KEGG pathway pskp03010
Organism: Pseudomonas sp. KU43P (Prokaryotes > Bacteria > other Gammaproteobacteria > Pseudomonas)
Genes are placed on KEGG's reference pathway by orthology. The organism may not use every step.
Only part of this genome's gene assignments is listed here.
Class: Genetic Information Processing > Translation

Genes:
- rplA (KU43P_48410): large subunit ribosomal protein L1 [K02863]
- rplJ (KU43P_48400): large subunit ribosomal protein L10 [K02864]
- rplK (KU43P_48420): large subunit ribosomal protein L11 [K02867]
- rplN (KU43P_48210): large subunit ribosomal protein L14 [K02874]
- rplO (KU43P_48120): large subunit ribosomal protein L15 [K02876]
- rplP (KU43P_48240): large subunit ribosomal protein L16 [K02878]
- rplQ (KU43P_48060): large subunit ribosomal protein L17 [K02879]
- rplR (KU43P_48150): large subunit ribosomal protein L18 [K02881]
- rplB (KU43P_48280): large subunit ribosomal protein L2 [K02886]
- rplT (KU43P_19830): large subunit ribosomal protein L20 [K02887]
- rplU (KU43P_07470): large subunit ribosomal protein L21 [K02888]
- rplV (KU43P_48260): large subunit ribosomal protein L22 [K02890]
- rplW (KU43P_48290): large subunit ribosomal protein L23 [K02892]
- rplX (KU43P_48200): large subunit ribosomal protein L24 [K02895]
- rplY (KU43P_07860): large subunit ribosomal protein L25 [K02897]
- rpmA (KU43P_07480): large subunit ribosomal protein L27 [K02899]
- rpmB (KU43P_51640): large subunit ribosomal protein L28 [K02902]
- rpmC (KU43P_48230): large subunit ribosomal protein L29 [K02904]
- rplC (KU43P_48310): large subunit ribosomal protein L3 [K02906]
- rpmD (KU43P_48130): large subunit ribosomal protein L30 [K02907]
- rpmE (KU43P_02980): large subunit ribosomal protein L31 [K02909]
- rpmF (KU43P_38560): large subunit ribosomal protein L32 [K02911]
- rpmG (KU43P_51630): large subunit ribosomal protein L33 [K02913]
- rpmI (KU43P_19820): large subunit ribosomal protein L35 [K02916]
- rplE (KU43P_48190): large subunit ribosomal protein L5 [K02931]
- rplF (KU43P_48160): 50S ribosomal protein L6 [K02933]
- rplL (KU43P_48390): large subunit ribosomal protein L7/L12 [K02935]
- rplI (KU43P_05430): large subunit ribosomal protein L9 [K02939]
- rpsK (KU43P_48090): small subunit ribosomal protein S11 [K02948]
- rpsL (KU43P_48360): small subunit ribosomal protein S12 [K02950]
- rpsM (KU43P_48100): small subunit ribosomal protein S13 [K02952]
- rpsN (KU43P_48180): small subunit ribosomal protein S14 [K02954]
- rpsO (KU43P_46250): small subunit ribosomal protein S15 [K02956]
- rpsP (KU43P_10800): small subunit ribosomal protein S16 [K02959]
- rpsQ (KU43P_48220): small subunit ribosomal protein S17 [K02961]
- rpsR (KU43P_05410): small subunit ribosomal protein S18 [K02963]
- rpsS (KU43P_48270): small subunit ribosomal protein S19 [K02965]
- rpsB (KU43P_11550): small subunit ribosomal protein S2 [K02967]
- rpsU (KU43P_48950): small subunit ribosomal protein S21 [K02970]
- rpsC (KU43P_48250): small subunit ribosomal protein S3 [K02982]
- rpsD (KU43P_48080): small subunit ribosomal protein S4 [K02986]
- rpsE (KU43P_48140): small subunit ribosomal protein S5 [K02988]
- rpsF (KU43P_05400): small subunit ribosomal protein S6 [K02990]
- rpsG (KU43P_48350): small subunit ribosomal protein S7 [K02992]
- rpsH (KU43P_48170): small subunit ribosomal protein S8 [K02994]
- rpsI (KU43P_44230): small subunit ribosomal protein S9 [K02996]
